# Biosynthesis of cofactors - Escherichia coli O78:H11:K80 H10407 (ETEC) (part 1 of 2)
KEGG pathway elh01240
Organism: Escherichia coli O78:H11:K80 H10407 (ETEC) (Prokaryotes > Bacteria > Enterobacteria > Escherichia)
The steps and any description are KEGG's general ones. This genome's genes are matched to them by orthology.
Class: Pathway map

[Heme biosynthesis, plants and bacteria, glutamate => heme (module M00121, complete in this genome)]
1) L-Glutamate => L-Glutamyl-tRNA(Glu). tRNA(Glu) + L-Glutamate + ATP <=> L-Glutamyl-tRNA(Glu) + Diphosphate + AMP (R05578, EC 6.1.1.17). Catalysed by glutamyl-tRNA synthetase: ETEC_2516.
2) L-Glutamyl-tRNA(Glu) => (S)-4-Amino-5-oxopentanoate. L-Glutamyl-tRNA(Glu) + NADPH + H+ <=> (S)-4-Amino-5-oxopentanoate + tRNA(Glu) + NADP+ (R04109, EC 1.2.1.70). Catalysed by glutamyl-tRNA reductase: ETEC_1314.
3) (S)-4-Amino-5-oxopentanoate => 5-Aminolevulinate. 5-Aminolevulinate <=> (S)-4-Amino-5-oxopentanoate (R02272, EC 5.4.3.8). Catalysed by glutamate-1-semialdehyde 2,1-aminomutase: ETEC_0150.
4) 5-Aminolevulinate => Porphobilinogen. 2 5-Aminolevulinate <=> Porphobilinogen + 2 H2O (R00036, EC 4.2.1.24). Catalysed by porphobilinogen synthase: ETEC_0423.
5) Porphobilinogen => Hydroxymethylbilane. 4 Porphobilinogen + H2O <=> Hydroxymethylbilane + 4 Ammonia (R00084, EC 2.5.1.61). Catalysed by hydroxymethylbilane synthase: ETEC_4084.
6) Hydroxymethylbilane => Uroporphyrinogen III. Hydroxymethylbilane <=> Uroporphyrinogen III + H2O (R03165, EC 4.2.1.75). Catalysed by uroporphyrinogen-III synthase: ETEC_4083.
7) Uroporphyrinogen III => Coproporphyrinogen III. Uroporphyrinogen III <=> Coproporphyrinogen III + 4 CO2 (R03197, EC 4.1.1.37). Catalysed by uroporphyrinogen decarboxylase: ETEC_4257.
8) Coproporphyrinogen III => Protoporphyrinogen IX. Coproporphyrinogen III + Oxygen <=> Protoporphyrinogen IX + 2 CO2 + 2 H2O (R03220, EC 1.3.3.3). Catalysed by coproporphyrinogen III oxidase: ETEC_2549. Alternatively: Coproporphyrinogen III + 2 S-Adenosyl-L-methionine <=> Protoporphyrinogen IX + 2 CO2 + 2 L-Methionine + 2 5'-Deoxyadenosine (R06895, EC 1.3.98.3). Catalysed by oxygen-independent coproporphyrinogen III oxidase: ETEC_4136.
9) Protoporphyrinogen IX => Protoporphyrin. Protoporphyrinogen IX + 3 Quinone <=> Protoporphyrin + 3 Hydroquinone (R09489, EC 1.3.5.3). Catalysed by menaquinone-dependent protoporphyrinogen oxidase: ETEC_4125.
10) Protoporphyrin => Heme. Protoporphyrin + Fe2+ <=> Heme + 2 H+ (R00310, EC 4.98.1.1). Catalysed by protoporphyrin/coproporphyrin ferrochelatase: ETEC_0527.

[Pimeloyl-ACP biosynthesis, BioC-BioH pathway, malonyl-ACP => pimeloyl-ACP (module M00572, complete in this genome)]
1) Malonyl-[acyl-carrier protein] => Malonyl-[acp] methyl ester. S-Adenosyl-L-methionine + Malonyl-[acyl-carrier protein] <=> S-Adenosyl-L-homocysteine + Malonyl-[acp] methyl ester (R09543, EC 2.1.1.197). Catalysed by malonyl-CoA O-methyltransferase: ETEC_0842.
2) Malonyl-[acp] methyl ester => 3-Ketoglutaryl-[acp] methyl ester. Malonyl-[acp] methyl ester + Malonyl-[acyl-carrier protein] <=> 3-Ketoglutaryl-[acp] methyl ester + CO2 + Acyl-carrier protein (R10115, EC 2.3.1.179, 2.3.1.41). Catalysed by 3-oxoacyl-[acyl-carrier-protein] synthase I: ETEC_2459, ETEC_3182; 3-oxoacyl-[acyl-carrier-protein] synthase II: ETEC_1160, ETEC_3185.
3) 3-Ketoglutaryl-[acp] methyl ester => 3-Hydroxyglutaryl-[acp] methyl ester. 3-Ketoglutaryl-[acp] methyl ester + NADPH + H+ <=> 3-Hydroxyglutaryl-[acp] methyl ester + NADP+ (R10116, EC 1.1.1.100). Catalysed by 3-oxoacyl-[acyl-carrier protein] reductase: ETEC_1158, ETEC_3184, ETEC_4557.
4) 3-Hydroxyglutaryl-[acp] methyl ester => Enoylglutaryl-[acp] methyl ester. 3-Hydroxyglutaryl-[acp] methyl ester <=> Enoylglutaryl-[acp] methyl ester + H2O (R10117, EC 4.2.1.59). Catalysed by 3-hydroxyacyl-[acyl-carrier-protein] dehydratase: ETEC_0175.
5) Enoylglutaryl-[acp] methyl ester => Glutaryl-[acp] methyl ester. Enoylglutaryl-[acp] methyl ester + NADPH + H+ <=> Glutaryl-[acp] methyl ester + NADP+ (R10118, EC 1.3.1.10). Catalysed by enoyl-[acyl-carrier protein] reductase I: ETEC_1392.
6) Glutaryl-[acp] methyl ester => 3-Ketopimeloyl-[acp] methyl ester. Glutaryl-[acp] methyl ester + Malonyl-[acyl-carrier protein] <=> 3-Ketopimeloyl-[acp] methyl ester + CO2 + Acyl-carrier protein (R10119, EC 2.3.1.179, 2.3.1.41). Catalysed by 3-oxoacyl-[acyl-carrier-protein] synthase I: ETEC_2459, ETEC_3182; 3-oxoacyl-[acyl-carrier-protein] synthase II: ETEC_1160, ETEC_3185.
7) 3-Ketopimeloyl-[acp] methyl ester => 3-Hydroxypimeloyl-[acp] methyl ester. 3-Ketopimeloyl-[acp] methyl ester + NADPH + H+ <=> 3-Hydroxypimeloyl-[acp] methyl ester + NADP+ (R10120, EC 1.1.1.100). Catalysed by 3-oxoacyl-[acyl-carrier protein] reductase: ETEC_1158, ETEC_3184, ETEC_4557.
8) 3-Hydroxypimeloyl-[acp] methyl ester => Enoylpimeloyl-[acp] methyl ester. 3-Hydroxypimeloyl-[acp] methyl ester <=> Enoylpimeloyl-[acp] methyl ester + H2O (R10121, EC 4.2.1.59). Catalysed by 3-hydroxyacyl-[acyl-carrier-protein] dehydratase: ETEC_0175.
9) Enoylpimeloyl-[acp] methyl ester => Pimeloyl-[acyl-carrier protein] methyl ester. Enoylpimeloyl-[acp] methyl ester + NADPH + H+ <=> Pimeloyl-[acyl-carrier protein] methyl ester + NADP+ (R10122, EC 1.3.1.10). Catalysed by enoyl-[acyl-carrier protein] reductase I: ETEC_1392.
10) Pimeloyl-[acyl-carrier protein] methyl ester => Pimeloyl-[acyl-carrier protein]. Pimeloyl-[acyl-carrier protein] methyl ester + H2O <=> Pimeloyl-[acyl-carrier protein] + Methanol (R09725, EC 3.1.1.85). Catalysed by pimeloyl-[acyl-carrier protein] methyl ester esterase: ETEC_3662.

[Riboflavin biosynthesis, plants and bacteria, GTP => riboflavin/FMN/FAD (module M00125, complete in this genome)]
1) GTP => 2,5-Diamino-6-(5-phospho-D-ribosylamino)pyrimidin-4(3H)-one. GTP + 4 H2O <=> Formate + 2,5-Diamino-6-(5-phospho-D-ribosylamino)pyrimidin-4(3H)-one + 2 Orthophosphate (R00425, EC 3.5.4.25). Catalysed by GTP cyclohydrolase II: ETEC_1381.
2) 2,5-Diamino-6-(5-phospho-D-ribosylamino)pyrimidin-4(3H)-one => 5-Amino-6-(5'-phosphoribosylamino)uracil. 2,5-Diamino-6-(5-phospho-D-ribosylamino)pyrimidin-4(3H)-one + H2O <=> 5-Amino-6-(5'-phosphoribosylamino)uracil + Ammonia (R03459, EC 3.5.4.26). Catalysed by diaminohydroxyphosphoribosylaminopyrimidine deaminase / 5-amino-6-(5-phosphoribosylamino)uracil reductase: ETEC_0467.
3) 5-Amino-6-(5'-phosphoribosylamino)uracil => 5-Amino-6-(5'-phospho-D-ribitylamino)uracil. 5-Amino-6-(5'-phospho-D-ribitylamino)uracil + NADP+ <=> 5-Amino-6-(5'-phosphoribosylamino)uracil + NADPH + H+ (R03458, EC 1.1.1.193). Catalysed by diaminohydroxyphosphoribosylaminopyrimidine deaminase / 5-amino-6-(5-phosphoribosylamino)uracil reductase: ETEC_0467.
4) 5-Amino-6-(5'-phospho-D-ribitylamino)uracil => 5-Amino-6-(1-D-ribitylamino)uracil. 5-Amino-6-(5'-phospho-D-ribitylamino)uracil + H2O <=> 5-Amino-6-(1-D-ribitylamino)uracil + Orthophosphate (R07280, EC 3.1.3.104). Catalysed by FMN hydrolase / 5-amino-6-(5-phospho-D-ribitylamino)uracil phosphatase: ETEC_0911; FMN hydrolase / 5-amino-6-(5-phospho-D-ribitylamino)uracil phosphatase: ETEC_4091.
5) New starting compound: D-Ribulose 5-phosphate => L-3,4-Dihydroxybutan-2-one 4-phosphate. D-Ribulose 5-phosphate <=> L-3,4-Dihydroxybutan-2-one 4-phosphate + Formate (R07281, EC 4.1.99.12). Catalysed by 3,4-dihydroxy 2-butanone 4-phosphate synthase: ETEC_3313.
6) 5-Amino-6-(1-D-ribitylamino)uracil + L-3,4-Dihydroxybutan-2-one 4-phosphate => 6,7-Dimethyl-8-(D-ribityl)lumazine. 5-Amino-6-(1-D-ribitylamino)uracil + L-3,4-Dihydroxybutan-2-one 4-phosphate <=> 6,7-Dimethyl-8-(D-ribityl)lumazine + 2 H2O + Orthophosphate (R04457, EC 2.5.1.78). Catalysed by 6,7-dimethyl-8-ribityllumazine synthase: ETEC_0468.
7) 6,7-Dimethyl-8-(D-ribityl)lumazine => Riboflavin. 2 6,7-Dimethyl-8-(D-ribityl)lumazine <=> Riboflavin + 5-Amino-6-(1-D-ribitylamino)uracil (R00066, EC 2.5.1.9). Catalysed by riboflavin synthase: ETEC_1697.
8) Riboflavin => FMN. ATP + Riboflavin <=> ADP + FMN (R00549, EC 2.7.1.26). Catalysed by riboflavin kinase / FMN adenylyltransferase: ETEC_0025.
9) FMN => FAD. ATP + FMN <=> Diphosphate + FAD (R00161, EC 2.7.7.2). Catalysed by riboflavin kinase / FMN adenylyltransferase: ETEC_0025.

[Menaquinone biosynthesis, chorismate (+ polyprenyl-PP) => menaquinol (module M00116, complete in this genome)]
1) Chorismate <=> Isochorismate (R01717, EC 5.4.4.2). Catalysed by menaquinone-specific isochorismate synthase: ETEC_2400.
2) Isochorismate => 2-Succinyl-5-enolpyruvyl-6-hydroxy-3-cyclohexene-1-carboxylate. Isochorismate + 2-Oxoglutarate <=> 2-Succinyl-5-enolpyruvyl-6-hydroxy-3-cyclohexene-1-carboxylate + CO2 (R08165, EC 2.2.1.9). Catalysed by 2-succinyl-5-enolpyruvyl-6-hydroxy-3-cyclohexene-1-carboxylate synthase: ETEC_2399.
3) 2-Succinyl-5-enolpyruvyl-6-hydroxy-3-cyclohexene-1-carboxylate => (1R,6R)-6-Hydroxy-2-succinylcyclohexa-2,4-diene-1-carboxylate. 2-Succinyl-5-enolpyruvyl-6-hydroxy-3-cyclohexene-1-carboxylate <=> (1R,6R)-6-Hydroxy-2-succinylcyclohexa-2,4-diene-1-carboxylate + Pyruvate (R08166, EC 4.2.99.20). Catalysed by 2-succinyl-6-hydroxy-2,4-cyclohexadiene-1-carboxylate synthase: ETEC_2398.
4) (1R,6R)-6-Hydroxy-2-succinylcyclohexa-2,4-diene-1-carboxylate => 2-Succinylbenzoate. 2-Succinylbenzoate + H2O <=> (1R,6R)-6-Hydroxy-2-succinylcyclohexa-2,4-diene-1-carboxylate (R04031, EC 4.2.1.113). Catalysed by o-succinylbenzoate synthase: ETEC_2396.
5) 2-Succinylbenzoate => 2-Succinylbenzoyl-CoA. ATP + 2-Succinylbenzoate + CoA <=> AMP + Diphosphate + 2-Succinylbenzoyl-CoA (R04030, EC 6.2.1.26). Catalysed by o-succinylbenzoate---CoA ligase: ETEC_2395.
6) 2-Succinylbenzoyl-CoA => 1,4-Dihydroxy-2-naphthoyl-CoA. 2-Succinylbenzoyl-CoA <=> 1,4-Dihydroxy-2-naphthoyl-CoA + H2O (R07263, EC 4.1.3.36). Catalysed by naphthoate synthase: ETEC_2397.
7) 1,4-Dihydroxy-2-naphthoyl-CoA => 1,4-Dihydroxy-2-naphthoate. 1,4-Dihydroxy-2-naphthoyl-CoA + H2O <=> 1,4-Dihydroxy-2-naphthoate + CoA (R07262, EC 3.1.2.28). Catalysed by 1,4-dihydroxy-2-naphthoyl-CoA hydrolase: ETEC_1719.
8) 1,4-Dihydroxy-2-naphthoate + all-trans-Polyprenyl diphosphate => Demethylmenaquinol. all-trans-Polyprenyl diphosphate + 1,4-Dihydroxy-2-naphthoate <=> Demethylmenaquinol + Diphosphate + CO2 (R10757, EC 2.5.1.74). Catalysed by 1,4-dihydroxy-2-naphthoate polyprenyltransferase: ETEC_4199.
9) Demethylmenaquinol => Menaquinol. Demethylmenaquinol + S-Adenosyl-L-methionine <=> Menaquinol + S-Adenosyl-L-homocysteine (R09736, EC 2.1.1.163). Catalysed by demethylmenaquinone methyltransferase / 2-methoxy-6-polyprenyl-1,4-benzoquinol methylase: ETEC_4110.

[Ubiquinone biosynthesis, prokaryotes, chorismate (+ polyprenyl-PP) => ubiquinol (module M00117, complete in this genome)]
1) Chorismate <=> 4-Hydroxybenzoate. 4-Hydroxybenzoate + Pyruvate <=> Chorismate (R01302, EC 4.1.3.40). Catalysed by chorismate lyase: ETEC_4294.
2) 4-Hydroxybenzoate + all-trans-Polyprenyl diphosphate => 4-Hydroxy-3-polyprenylbenzoate. all-trans-Polyprenyl diphosphate + 4-Hydroxybenzoate <=> 4-Hydroxy-3-polyprenylbenzoate + Diphosphate (R05000, EC 2.5.1.39). Catalysed by 4-hydroxybenzoate polyprenyltransferase: ETEC_4295.
3) 4-Hydroxy-3-polyprenylbenzoate => 2-Polyprenylphenol. 2-Polyprenylphenol + CO2 <=> 4-Hydroxy-3-polyprenylbenzoate (R04985, EC 4.1.1.98). Catalysed by 4-hydroxy-3-polyprenylbenzoate decarboxylase: ETEC_4118; flavin prenyltransferase: ETEC_2447.
4) 2-Polyprenylphenol => 2-Polyprenyl-6-hydroxyphenol. 2-Polyprenylphenol + NADPH + H+ + Oxygen <=> 2-Polyprenyl-6-hydroxyphenol + NADP+ + H2O (R08768, EC 1.14.13.240). Catalysed by 2-polyprenylphenol 6-hydroxylase: ETEC_3099.
5) 2-Polyprenyl-6-hydroxyphenol => 2-Polyprenyl-6-methoxyphenol. 2-Polyprenyl-6-hydroxyphenol + S-Adenosyl-L-methionine <=> 2-Polyprenyl-6-methoxyphenol + S-Adenosyl-L-homocysteine (R08769, EC 2.1.1.222). Catalysed by 2-polyprenyl-6-hydroxyphenyl methylase / 3-demethylubiquinone-9 3-methyltransferase: ETEC_2365.
6) 2-Polyprenyl-6-methoxyphenol => 2-Methoxy-6-all-trans-polyprenyl-1,4-benzoquinol. 2-Polyprenyl-6-methoxyphenol + Oxygen <=> 2-Methoxy-6-all-trans-polyprenyl-1,4-benzoquinol + H2O (R12658, EC 1.14.13.-). Catalysed by 2-octaprenyl-6-methoxyphenol hydroxylase: ETEC_3100.
7) 2-Methoxy-6-all-trans-polyprenyl-1,4-benzoquinol => 5-Methoxy-2-methyl-3-(all-trans-polyprenyl)benzene-1,4-diol. S-Adenosyl-L-methionine + 2-Methoxy-6-all-trans-polyprenyl-1,4-benzoquinol <=> S-Adenosyl-L-homocysteine + 5-Methoxy-2-methyl-3-(all-trans-polyprenyl)benzene-1,4-diol (R09737, EC 2.1.1.201). Catalysed by demethylmenaquinone methyltransferase / 2-methoxy-6-polyprenyl-1,4-benzoquinol methylase: ETEC_4110.
8) 5-Methoxy-2-methyl-3-(all-trans-polyprenyl)benzene-1,4-diol => 3-Demethylubiquinol. 5-Methoxy-2-methyl-3-(all-trans-polyprenyl)benzene-1,4-diol + Reduced acceptor + Oxygen <=> 3-Demethylubiquinol + Acceptor + H2O (R12067, EC 1.14.99.60). Catalysed by 3-demethoxyubiquinol 3-hydroxylase: ETEC_0690.
9) 3-Demethylubiquinol => Ubiquinol. S-Adenosyl-L-methionine + 3-Demethylubiquinol <=> S-Adenosyl-L-homocysteine + Ubiquinol (R12657, EC 2.1.1.64). Catalysed by 2-polyprenyl-6-hydroxyphenyl methylase / 3-demethylubiquinone-9 3-methyltransferase: ETEC_2365.

[Tetrahydrofolate biosynthesis, GTP => THF (module M00126, complete in this genome)]
1) GTP => Formamidopyrimidine nucleoside triphosphate. GTP + H2O <=> Formamidopyrimidine nucleoside triphosphate (R00428, EC 3.5.4.16). Catalysed by GTP cyclohydrolase IA: ETEC_2288.
2) Formamidopyrimidine nucleoside triphosphate => 2,5-Diaminopyrimidine nucleoside triphosphate. Formamidopyrimidine nucleoside triphosphate + H2O <=> 2,5-Diaminopyrimidine nucleoside triphosphate + Formate (R05046, EC 3.5.4.16). Catalysed by GTP cyclohydrolase IA: ETEC_2288.
3) 2,5-Diaminopyrimidine nucleoside triphosphate <=> 2,5-Diamino-6-(5'-triphosphoryl-3',4'-trihydroxy-2'-oxopentyl)-amino-4-oxopyrimidine (R05048, EC 3.5.4.16). Catalysed by GTP cyclohydrolase IA: ETEC_2288.
4) 2,5-Diamino-6-(5'-triphosphoryl-3',4'-trihydroxy-2'-oxopentyl)-amino-4-oxopyrimidine => 7,8-Dihydroneopterin 3'-triphosphate. 7,8-Dihydroneopterin 3'-triphosphate + H2O <=> 2,5-Diamino-6-(5'-triphosphoryl-3',4'-trihydroxy-2'-oxopentyl)-amino-4-oxopyrimidine (R04639, EC 3.5.4.16). Catalysed by GTP cyclohydrolase IA: ETEC_2288.
5) 7,8-Dihydroneopterin 3'-triphosphate => Dihydroneopterin phosphate. 7,8-Dihydroneopterin 3'-triphosphate + H2O <=> Dihydroneopterin phosphate + Diphosphate (R04638, EC 3.6.1.67). Catalysed by dihydroneopterin triphosphate diphosphatase: ETEC_1898.
6) Dihydroneopterin phosphate => 7,8-Dihydroneopterin. Reaction R04621. No gene is listed for this step.
* Alternative to steps 5-6: 7,8-Dihydroneopterin 3'-triphosphate => 7,8-Dihydroneopterin. 7,8-Dihydroneopterin 3'-triphosphate + 3 H2O <=> 7,8-Dihydroneopterin + 3 Orthophosphate (R04620, EC 3.1.3.1). Catalysed by alkaline phosphatase: ETEC_0436.
7) 7,8-Dihydroneopterin => 6-(Hydroxymethyl)-7,8-dihydropterin. 7,8-Dihydroneopterin <=> Glycolaldehyde + 6-(Hydroxymethyl)-7,8-dihydropterin (R03504, EC 4.1.2.25). Catalysed by 7,8-dihydroneopterin aldolase/epimerase/oxygenase: ETEC_3329.
8) 6-(Hydroxymethyl)-7,8-dihydropterin => 6-Hydroxymethyl-7,8-dihydropterin diphosphate. ATP + 6-(Hydroxymethyl)-7,8-dihydropterin <=> AMP + 6-Hydroxymethyl-7,8-dihydropterin diphosphate (R03503, EC 2.7.6.3). Catalysed by 2-amino-4-hydroxy-6-hydroxymethyldihydropteridine diphosphokinase: ETEC_0138.
9) From the product of step 7: 6-(Hydroxymethyl)-7,8-dihydropterin => Dihydropteroate. 6-(Hydroxymethyl)-7,8-dihydropterin + 4-Aminobenzoate <=> Dihydropteroate + H2O (R03066, EC 2.5.1.15). Catalysed by dihydropteroate synthase: ETEC_3442.
10) From the product of step 8: 6-Hydroxymethyl-7,8-dihydropterin diphosphate => Dihydropteroate. 6-Hydroxymethyl-7,8-dihydropterin diphosphate + 4-Aminobenzoate <=> Diphosphate + Dihydropteroate (R03067, EC 2.5.1.15). Catalysed by dihydropteroate synthase: ETEC_3442.
11) Dihydropteroate => Dihydrofolate. ATP + Dihydropteroate + L-Glutamate <=> ADP + Orthophosphate + Dihydrofolate (R02237, EC 6.3.2.12, 6.3.2.17). Catalysed by dihydrofolate synthase / folylpolyglutamate synthase: ETEC_2451.
12) Dihydrofolate <=> Tetrahydrofolate. Tetrahydrofolate + NAD+ <=> Dihydrofolate + NADH + H+ (R00936, EC 1.5.1.3). Catalysed by dihydrofolate reductase: ETEC_0048. Alternatively: Tetrahydrofolate + NADP+ <=> Dihydrofolate + NADPH + H+ (R00939, EC 1.5.1.3). Catalysed by dihydrofolate reductase: ETEC_0048.

[Thiamine biosynthesis, prokaryotes, AIR (+ DXP/tyrosine) => TMP/TPP (module M00127, complete in this genome)]
1) Sulfur-carrier protein => Adenylyl-[sulfur-carrier protein]. Sulfur-carrier protein + ATP <=> Adenylyl-[sulfur-carrier protein] + Diphosphate (R07459, EC 2.7.7.73). Catalysed by sulfur carrier protein ThiS adenylyltransferase: ETEC_4252.
2) Adenylyl-[sulfur-carrier protein] => Thiocarboxy-[sulfur-carrier protein]. [Enzyme]-S-sulfanylcysteine + Adenylyl-[sulfur-carrier protein] + Reduced acceptor <=> AMP + Thiocarboxy-[sulfur-carrier protein] + [Enzyme]-cysteine + Acceptor (R07461, EC 2.8.1.4). Catalysed by tRNA uracil 4-sulfurtransferase: ETEC_0476.
3) New starting compound: L-Tyrosine => Iminoglycine. L-Tyrosine + S-Adenosyl-L-methionine + Reduced acceptor <=> Iminoglycine + 4-Cresol + 5'-Deoxyadenosine + L-Methionine + Acceptor (R10246, EC 4.1.99.19). Catalysed by 2-iminoacetate synthase: ETEC_4249.
4) 1-Deoxy-D-xylulose 5-phosphate + Iminoglycine + Thiocarboxy-[sulfur-carrier protein] => 2-[(2R,5Z)-2-Carboxy-4-methylthiazol-5(2H)-ylidene]ethyl phosphate. 1-Deoxy-D-xylulose 5-phosphate + Iminoglycine + Thiocarboxy-[sulfur-carrier protein] <=> 2-[(2R,5Z)-2-Carboxy-4-methylthiazol-5(2H)-ylidene]ethyl phosphate + Sulfur-carrier protein + 2 H2O (R10247, EC 2.8.1.10). Catalysed by thiazole synthase: ETEC_4250.
5) 2-[(2R,5Z)-2-Carboxy-4-methylthiazol-5(2H)-ylidene]ethyl phosphate => 2-(2-Carboxy-4-methylthiazol-5-yl)ethyl phosphate. Reaction R09977. No gene is listed for this step.
6) New starting compound: Aminoimidazole ribotide => 4-Amino-2-methyl-5-(phosphooxymethyl)pyrimidine. Aminoimidazole ribotide + S-Adenosyl-L-methionine <=> 4-Amino-2-methyl-5-(phosphooxymethyl)pyrimidine + 5'-Deoxyadenosine + L-Methionine + Formate + CO (R03472, EC 4.1.99.17). Catalysed by phosphomethylpyrimidine synthase: ETEC_4254.
7) 4-Amino-2-methyl-5-(phosphooxymethyl)pyrimidine => 4-Amino-5-hydroxymethyl-2-methylpyrimidine diphosphate. ATP + 4-Amino-2-methyl-5-(phosphooxymethyl)pyrimidine <=> ADP + 4-Amino-5-hydroxymethyl-2-methylpyrimidine diphosphate (R04509, EC 2.7.4.7). Catalysed by hydroxymethylpyrimidine/phosphomethylpyrimidine kinase: ETEC_2242.
8) 4-Amino-5-hydroxymethyl-2-methylpyrimidine diphosphate + 2-(2-Carboxy-4-methylthiazol-5-yl)ethyl phosphate => Thiamin monophosphate. 4-Amino-5-hydroxymethyl-2-methylpyrimidine diphosphate + 2-(2-Carboxy-4-methylthiazol-5-yl)ethyl phosphate <=> Thiamin monophosphate + Diphosphate + CO2 (R10712, EC 2.5.1.3). Catalysed by thiamine-phosphate pyrophosphorylase: ETEC_4253.
9) Thiamin monophosphate => Thiamin diphosphate. ATP + Thiamin monophosphate <=> ADP + Thiamin diphosphate (R00617, EC 2.7.4.16). Catalysed by thiamine-monophosphate kinase: ETEC_0470.

[Siroheme biosynthesis, glutamyl-tRNA => siroheme (module M00846, complete in this genome)]
1) L-Glutamyl-tRNA(Glu) => (S)-4-Amino-5-oxopentanoate. Reaction R04109 (ETEC_1314), as in step 2 of module M00121.
2) (S)-4-Amino-5-oxopentanoate => 5-Aminolevulinate. Reaction R02272 (ETEC_0150), as in step 3 of module M00121.
3) 5-Aminolevulinate => Porphobilinogen. Reaction R00036 (ETEC_0423), as in step 4 of module M00121.
4) Porphobilinogen => Hydroxymethylbilane. Reaction R00084 (ETEC_4084), as in step 5 of module M00121.
5) Hydroxymethylbilane => Uroporphyrinogen III. Reaction R03165 (ETEC_4083), as in step 6 of module M00121.
6) Uroporphyrinogen III => Precorrin 2. 2 S-Adenosyl-L-methionine + Uroporphyrinogen III <=> 2 S-Adenosyl-L-homocysteine + Precorrin 2 (R03194, EC 2.1.1.107). Catalysed by uroporphyrin-III C-methyltransferase / precorrin-2 dehydrogenase / sirohydrochlorin ferrochelatase: ETEC_3619; uroporphyrin-III C-methyltransferase: ETEC_4082.
7) Precorrin 2 => Sirohydrochlorin. Precorrin 2 + NAD+ <=> Sirohydrochlorin + NADH + H+ (R03947, EC 1.3.1.76). Catalysed by uroporphyrin-III C-methyltransferase / precorrin-2 dehydrogenase / sirohydrochlorin ferrochelatase: ETEC_3619.
8) Sirohydrochlorin => Siroheme. Siroheme + 2 H+ <=> Fe2+ + Sirohydrochlorin (R02864, EC 4.99.1.4). Catalysed by uroporphyrin-III C-methyltransferase / precorrin-2 dehydrogenase / sirohydrochlorin ferrochelatase: ETEC_3619.

[Ubiquinone biosynthesis, O2-independent, prokaryotes, chorismate (+ polyprenyl-PP) => ubiquinol (module M00989, complete in this genome)]
1) Chorismate <=> 4-Hydroxybenzoate. Reaction R01302 (ETEC_4294), as in step 1 of module M00117.
2) 4-Hydroxybenzoate + all-trans-Polyprenyl diphosphate => 4-Hydroxy-3-polyprenylbenzoate. Reaction R05000 (ETEC_4295), as in step 2 of module M00117.
3) 4-Hydroxy-3-polyprenylbenzoate => 2-Polyprenylphenol. Reaction R04985 (ETEC_4118, ETEC_2447), as in step 3 of module M00117.
4) 2-Polyprenylphenol => 2-Polyprenyl-6-hydroxyphenol. 2-Polyprenylphenol + Prephenate + Acceptor <=> 2-Polyprenyl-6-hydroxyphenol + Phenylpyruvate + CO2 + Reduced acceptor (R13439, EC 1.97.1.15). Catalysed by 2-(all-trans-polyprenyl)phenol 6-hydroxylase (prephenate) UbiU: ETEC_3425; 2-(all-trans-polyprenyl)phenol 6-hydroxylase (prephenate) UbiV: ETEC_3426.
5) 2-Polyprenyl-6-hydroxyphenol => 2-Polyprenyl-6-methoxyphenol. Reaction R08769 (ETEC_2365), as in step 5 of module M00117.
6) 2-Polyprenyl-6-methoxyphenol => 2-Methoxy-6-all-trans-polyprenyl-1,4-benzoquinol. 2-Polyprenyl-6-methoxyphenol + Prephenate + Acceptor <=> 2-Methoxy-6-all-trans-polyprenyl-1,4-benzoquinol + Phenylpyruvate + CO2 + Reduced acceptor (R13440, EC 1.97.1.15). Catalysed by 2-(all-trans-polyprenyl)phenol 6-hydroxylase (prephenate) UbiU: ETEC_3425; 2-(all-trans-polyprenyl)phenol 6-hydroxylase (prephenate) UbiV: ETEC_3426.
7) 2-Methoxy-6-all-trans-polyprenyl-1,4-benzoquinol => 5-Methoxy-2-methyl-3-(all-trans-polyprenyl)benzene-1,4-diol. Reaction R09737 (ETEC_4110), as in step 7 of module M00117.
8) 5-Methoxy-2-methyl-3-(all-trans-polyprenyl)benzene-1,4-diol => 3-Demethylubiquinol. 5-Methoxy-2-methyl-3-(all-trans-polyprenyl)benzene-1,4-diol + Prephenate + Acceptor <=> 3-Demethylubiquinol + Phenylpyruvate + CO2 + Reduced acceptor (R13441, EC 1.97.1.15). Catalysed by 2-(all-trans-polyprenyl)phenol 6-hydroxylase (prephenate) UbiU: ETEC_3425; 2-(all-trans-polyprenyl)phenol 6-hydroxylase (prephenate) UbiV: ETEC_3426.
9) 3-Demethylubiquinol => Ubiquinol. Reaction R12657 (ETEC_2365), as in step 9 of module M00117.

[Pyridoxal phosphate biosynthesis, erythrose-4P => pyridoxal-P (module M00124, complete in this genome)]
1) D-Erythrose 4-phosphate <=> 4-Phospho-D-erythronate. D-Erythrose 4-phosphate + NAD+ + H2O <=> 4-Phospho-D-erythronate + NADH + H+ (R01825, EC 1.2.1.72). Catalysed by D-erythrose 4-phosphate dehydrogenase: ETEC_3119.
2) 4-Phospho-D-erythronate <=> 2-Oxo-3-hydroxy-4-phosphobutanoate. 4-Phospho-D-erythronate + NAD+ <=> 2-Oxo-3-hydroxy-4-phosphobutanoate + NADH + H+ (R04210, EC 1.1.1.290). Catalysed by erythronate-4-phosphate dehydrogenase: ETEC_2456.
